One subsystem of ecModel (SysBioChalmers/EnzymeConstrained_humanModels), a genome-scale metabolic model of Homo sapiens: 330 reactions and 2 genes (part 2 of 2).

reaction | equation | compartment | EC | gene rule | PMID
(reversible) (arm) | L-carnitine + oleoyl-CoA → pmet_HMR_2663_REV | cytosol | - | CPT1A or CPT1B | -
(reversible) (No1) | 0.0057438 prot_P50416 [extracellular] + pmet_HMR_2663_REV [cytosol] → CoA [cytosol] + L-oleoylcarnitine [cytosol] | several | - | CPT1A | -
(arm) | CoA + L-oleoylcarnitine → pmet_HMR_2663 | cytosol | - | CPT1A or CPT1B | -
(No1) | 0.0057438 prot_P50416 [extracellular] + pmet_HMR_2663 [cytosol] → L-carnitine [cytosol] + oleoyl-CoA [cytosol] | several | - | CPT1A | -
(reversible) (arm) | L-carnitine + nonadecanoyl-CoA → pmet_HMR_2675_REV | cytosol | - | CPT1A or CPT1B | -
(reversible) (No1) | 0.0057438 prot_P50416 [extracellular] + pmet_HMR_2675_REV [cytosol] → CoA [cytosol] + nonadecanoylcarnitine [cytosol] | several | - | CPT1A | -
(arm) | CoA + nonadecanoylcarnitine → pmet_HMR_2675 | cytosol | - | CPT1A or CPT1B | -
(No1) | 0.0057438 prot_P50416 [extracellular] + pmet_HMR_2675 [cytosol] → L-carnitine [cytosol] + nonadecanoyl-CoA [cytosol] | several | - | CPT1A | -
(reversible) (arm) | eicosanoyl-CoA + L-carnitine → pmet_HMR_2678_REV | cytosol | - | CPT1A or CPT1B | -
(reversible) (No1) | 0.0057438 prot_P50416 [extracellular] + pmet_HMR_2678_REV [cytosol] → CoA [cytosol] + eicosanoylcarnitine [cytosol] | several | - | CPT1A | -
(arm) | CoA + eicosanoylcarnitine → pmet_HMR_2678 | cytosol | - | CPT1A or CPT1B | -
(No1) | 0.0057438 prot_P50416 [extracellular] + pmet_HMR_2678 [cytosol] → eicosanoyl-CoA [cytosol] + L-carnitine [cytosol] | several | - | CPT1A | -
(reversible) (arm) | heneicosanoyl-CoA + L-carnitine → pmet_HMR_2699_REV | cytosol | - | CPT1A or CPT1B | -
(reversible) (No1) | 0.0057438 prot_P50416 [extracellular] + pmet_HMR_2699_REV [cytosol] → CoA [cytosol] + heneicosanoylcarnitine [cytosol] | several | - | CPT1A | -
(arm) | CoA + heneicosanoylcarnitine → pmet_HMR_2699 | cytosol | - | CPT1A or CPT1B | -
(No1) | 0.0057438 prot_P50416 [extracellular] + pmet_HMR_2699 [cytosol] → heneicosanoyl-CoA [cytosol] + L-carnitine [cytosol] | several | - | CPT1A | -
(reversible) (arm) | docosanoyl-CoA + L-carnitine → pmet_HMR_2702_REV | cytosol | - | CPT1A or CPT1B | -
(reversible) (No1) | 0.0057438 prot_P50416 [extracellular] + pmet_HMR_2702_REV [cytosol] → CoA [cytosol] + docosanoylcarnitine [cytosol] | several | - | CPT1A | -
(arm) | CoA + docosanoylcarnitine → pmet_HMR_2702 | cytosol | - | CPT1A or CPT1B | -
(No1) | 0.0057438 prot_P50416 [extracellular] + pmet_HMR_2702 [cytosol] → docosanoyl-CoA [cytosol] + L-carnitine [cytosol] | several | - | CPT1A | -
(reversible) (arm) | L-carnitine + linolenoyl-CoA → pmet_HMR_2711_REV | cytosol | - | CPT1A or CPT1B | -
(reversible) (No1) | 0.0057438 prot_P50416 [extracellular] + pmet_HMR_2711_REV [cytosol] → CoA [cytosol] + octadecatrienoylcarnitine [cytosol] | several | - | CPT1A | -
(arm) | CoA + octadecatrienoylcarnitine → pmet_HMR_2711 | cytosol | - | CPT1A or CPT1B | -
(No1) | 0.0057438 prot_P50416 [extracellular] + pmet_HMR_2711 [cytosol] → L-carnitine [cytosol] + linolenoyl-CoA [cytosol] | several | - | CPT1A | -
(reversible) (arm) | L-carnitine + linoleoyl-CoA → pmet_HMR_2742_REV | cytosol | - | CPT1A or CPT1B | -
(reversible) (No1) | 0.0057438 prot_P50416 [extracellular] + pmet_HMR_2742_REV [cytosol] → CoA [cytosol] + linoleic-carnitine [cytosol] | several | - | CPT1A | -
(arm) | CoA + linoleic-carnitine → pmet_HMR_2742 | cytosol | - | CPT1A or CPT1B | -
(No1) | 0.0057438 prot_P50416 [extracellular] + pmet_HMR_2742 [cytosol] → L-carnitine [cytosol] + linoleoyl-CoA [cytosol] | several | - | CPT1A | -
(reversible) (arm) | gamma-linolenoyl-CoA + L-carnitine → pmet_HMR_2746_REV | cytosol | - | CPT1A or CPT1B | -
(reversible) (No1) | 0.0057438 prot_P50416 [extracellular] + pmet_HMR_2746_REV [cytosol] → CoA [cytosol] + gamma-linolenoylcarnitine [cytosol] | several | - | CPT1A | -
(arm) | CoA + gamma-linolenoylcarnitine → pmet_HMR_2746 | cytosol | - | CPT1A or CPT1B | -
(No1) | 0.0057438 prot_P50416 [extracellular] + pmet_HMR_2746 [cytosol] → gamma-linolenoyl-CoA [cytosol] + L-carnitine [cytosol] | several | - | CPT1A | -
(reversible) (arm) | dihomo-gamma-linolenoyl-CoA + L-carnitine → pmet_HMR_2752_REV | cytosol | - | CPT1A or CPT1B | -
(reversible) (No1) | 0.0057438 prot_P50416 [extracellular] + pmet_HMR_2752_REV [cytosol] → CoA [cytosol] + eicosatrienoylcarnitine [cytosol] | several | - | CPT1A | -
(arm) | CoA + eicosatrienoylcarnitine → pmet_HMR_2752 | cytosol | - | CPT1A or CPT1B | -
(No1) | 0.0057438 prot_P50416 [extracellular] + pmet_HMR_2752 [cytosol] → dihomo-gamma-linolenoyl-CoA [cytosol] + L-carnitine [cytosol] | several | - | CPT1A | -
(reversible) (arm) | arachidonyl-CoA + L-carnitine → pmet_HMR_2755_REV | cytosol | - | CPT1A or CPT1B | -
(reversible) (No1) | 0.0057438 prot_P50416 [extracellular] + pmet_HMR_2755_REV [cytosol] → arachidonyl-carnitine [cytosol] + CoA [cytosol] | several | - | CPT1A | -
(arm) | arachidonyl-carnitine + CoA → pmet_HMR_2755 | cytosol | - | CPT1A or CPT1B | -
(No1) | 0.0057438 prot_P50416 [extracellular] + pmet_HMR_2755 [cytosol] → arachidonyl-CoA [cytosol] + L-carnitine [cytosol] | several | - | CPT1A | -
(reversible) (arm) | L-carnitine + octanoyl-CoA → pmet_HMR_3032_REV | cytosol | - | CPT1A or CPT1B | -
(reversible) (No1) | 0.0057438 prot_P50416 [extracellular] + pmet_HMR_3032_REV [cytosol] → CoA [cytosol] + L-octanoylcarnitine [cytosol] | several | - | CPT1A | -
(arm) | CoA + L-octanoylcarnitine → pmet_HMR_3032 | cytosol | - | CPT1A or CPT1B | -
(No1) | 0.0057438 prot_P50416 [extracellular] + pmet_HMR_3032 [cytosol] → L-carnitine [cytosol] + octanoyl-CoA [cytosol] | several | - | CPT1A | -
(No2) | 0.0057438 prot_Q92523 [extracellular] + pmet_HMR_3032 [cytosol] → L-carnitine [cytosol] + octanoyl-CoA [cytosol] | several | - | CPT1B | -
(reversible) (No2) | 0.0057438 prot_Q92523 [extracellular] + pmet_HMR_3032_REV [cytosol] → CoA [cytosol] + L-octanoylcarnitine [cytosol] | several | - | CPT1B | -
(No2) | 0.0057438 prot_Q92523 [extracellular] + pmet_HMR_2755 [cytosol] → arachidonyl-CoA [cytosol] + L-carnitine [cytosol] | several | - | CPT1B | -
(reversible) (No2) | 0.0057438 prot_Q92523 [extracellular] + pmet_HMR_2755_REV [cytosol] → arachidonyl-carnitine [cytosol] + CoA [cytosol] | several | - | CPT1B | -
(No2) | 0.0057438 prot_Q92523 [extracellular] + pmet_HMR_2752 [cytosol] → dihomo-gamma-linolenoyl-CoA [cytosol] + L-carnitine [cytosol] | several | - | CPT1B | -
(reversible) (No2) | 0.0057438 prot_Q92523 [extracellular] + pmet_HMR_2752_REV [cytosol] → CoA [cytosol] + eicosatrienoylcarnitine [cytosol] | several | - | CPT1B | -
(No2) | 0.0057438 prot_Q92523 [extracellular] + pmet_HMR_2746 [cytosol] → gamma-linolenoyl-CoA [cytosol] + L-carnitine [cytosol] | several | - | CPT1B | -
(reversible) (No2) | 0.0057438 prot_Q92523 [extracellular] + pmet_HMR_2746_REV [cytosol] → CoA [cytosol] + gamma-linolenoylcarnitine [cytosol] | several | - | CPT1B | -
(No2) | 0.0057438 prot_Q92523 [extracellular] + pmet_HMR_2742 [cytosol] → L-carnitine [cytosol] + linoleoyl-CoA [cytosol] | several | - | CPT1B | -
(reversible) (No2) | 0.0057438 prot_Q92523 [extracellular] + pmet_HMR_2742_REV [cytosol] → CoA [cytosol] + linoleic-carnitine [cytosol] | several | - | CPT1B | -
(No2) | 0.0057438 prot_Q92523 [extracellular] + pmet_HMR_2711 [cytosol] → L-carnitine [cytosol] + linolenoyl-CoA [cytosol] | several | - | CPT1B | -
(reversible) (No2) | 0.0057438 prot_Q92523 [extracellular] + pmet_HMR_2711_REV [cytosol] → CoA [cytosol] + octadecatrienoylcarnitine [cytosol] | several | - | CPT1B | -
(No2) | 0.0057438 prot_Q92523 [extracellular] + pmet_HMR_2702 [cytosol] → docosanoyl-CoA [cytosol] + L-carnitine [cytosol] | several | - | CPT1B | -
(reversible) (No2) | 0.0057438 prot_Q92523 [extracellular] + pmet_HMR_2702_REV [cytosol] → CoA [cytosol] + docosanoylcarnitine [cytosol] | several | - | CPT1B | -
(No2) | 0.0057438 prot_Q92523 [extracellular] + pmet_HMR_2699 [cytosol] → heneicosanoyl-CoA [cytosol] + L-carnitine [cytosol] | several | - | CPT1B | -
(reversible) (No2) | 0.0057438 prot_Q92523 [extracellular] + pmet_HMR_2699_REV [cytosol] → CoA [cytosol] + heneicosanoylcarnitine [cytosol] | several | - | CPT1B | -
(No2) | 0.0057438 prot_Q92523 [extracellular] + pmet_HMR_2678 [cytosol] → eicosanoyl-CoA [cytosol] + L-carnitine [cytosol] | several | - | CPT1B | -
(reversible) (No2) | 0.0057438 prot_Q92523 [extracellular] + pmet_HMR_2678_REV [cytosol] → CoA [cytosol] + eicosanoylcarnitine [cytosol] | several | - | CPT1B | -
(No2) | 0.0057438 prot_Q92523 [extracellular] + pmet_HMR_2675 [cytosol] → L-carnitine [cytosol] + nonadecanoyl-CoA [cytosol] | several | - | CPT1B | -
(reversible) (No2) | 0.0057438 prot_Q92523 [extracellular] + pmet_HMR_2675_REV [cytosol] → CoA [cytosol] + nonadecanoylcarnitine [cytosol] | several | - | CPT1B | -
(No2) | 0.0057438 prot_Q92523 [extracellular] + pmet_HMR_2663 [cytosol] → L-carnitine [cytosol] + oleoyl-CoA [cytosol] | several | - | CPT1B | -
(reversible) (No2) | 0.0057438 prot_Q92523 [extracellular] + pmet_HMR_2663_REV [cytosol] → CoA [cytosol] + L-oleoylcarnitine [cytosol] | several | - | CPT1B | -
(No2) | 0.0057438 prot_Q92523 [extracellular] + pmet_HMR_2660 [cytosol] → cis-vaccenoyl-CoA [cytosol] + L-carnitine [cytosol] | several | - | CPT1B | -
(reversible) (No2) | 0.0057438 prot_Q92523 [extracellular] + pmet_HMR_2660_REV [cytosol] → CoA [cytosol] + octadecenoylcarnitine(7) [cytosol] | several | - | CPT1B | -
(No2) | 0.0057438 prot_Q92523 [extracellular] + pmet_HMR_2654 [cytosol] → L-carnitine [cytosol] + stearoyl-CoA [cytosol] | several | - | CPT1B | -
(reversible) (No2) | 0.0057438 prot_Q92523 [extracellular] + pmet_HMR_2654_REV [cytosol] → CoA [cytosol] + stearoylcarnitine [cytosol] | several | - | CPT1B | -
(No2) | 0.0057438 prot_Q92523 [extracellular] + pmet_HMR_2642 [cytosol] → heptadecanoyl-CoA [cytosol] + L-carnitine [cytosol] | several | - | CPT1B | -
(reversible) (No2) | 0.0057438 prot_Q92523 [extracellular] + pmet_HMR_2642_REV [cytosol] → CoA [cytosol] + heptadecanoylcarnitine [cytosol] | several | - | CPT1B | -
(No2) | 0.0057438 prot_Q92523 [extracellular] + pmet_HMR_2636 [cytosol] → L-carnitine [cytosol] + palmitoleoyl-CoA [cytosol] | several | - | CPT1B | -
(reversible) (No2) | 0.0057438 prot_Q92523 [extracellular] + pmet_HMR_2636_REV [cytosol] → CoA [cytosol] + palmitoleoyl-carnitine [cytosol] | several | - | CPT1B | -
(No2) | 0.0057438 prot_Q92523 [extracellular] + pmet_HMR_2626 [cytosol] → L-carnitine [cytosol] + palmitoyl-CoA [cytosol] | several | - | CPT1B | -
(reversible) (No2) | 0.0057438 prot_Q92523 [extracellular] + pmet_HMR_2626_REV [cytosol] → CoA [cytosol] + L-palmitoylcarnitine [cytosol] | several | - | CPT1B | -
(No2) | 0.0057438 prot_Q92523 [extracellular] + pmet_HMR_2623 [cytosol] → L-carnitine [cytosol] + pentadecanoyl-CoA [cytosol] | several | - | CPT1B | -
(reversible) (No2) | 0.0057438 prot_Q92523 [extracellular] + pmet_HMR_2623_REV [cytosol] → CoA [cytosol] + pentadecanoylcarnitine [cytosol] | several | - | CPT1B | -
(No2) | 0.0057438 prot_Q92523 [extracellular] + pmet_HMR_2608 [cytosol] → L-carnitine [cytosol] + myristoyl-CoA [cytosol] | several | - | CPT1B | -
(reversible) (No2) | 0.0057438 prot_Q92523 [extracellular] + pmet_HMR_2608_REV [cytosol] → CoA [cytosol] + tetradecanoylcarnitine [cytosol] | several | - | CPT1B | -
(No2) | 0.0057438 prot_Q92523 [extracellular] + pmet_HMR_2605 [cytosol] → L-carnitine [cytosol] + tridecanoyl-CoA [cytosol] | several | - | CPT1B | -
(reversible) (No2) | 0.0057438 prot_Q92523 [extracellular] + pmet_HMR_2605_REV [cytosol] → CoA [cytosol] + tridecanoylcarnitine [cytosol] | several | - | CPT1B | -
(No2) | 0.0057438 prot_Q92523 [extracellular] + pmet_HMR_2602 [cytosol] → lauroyl-CoA [cytosol] + L-carnitine [cytosol] | several | - | CPT1B | -
(reversible) (No2) | 0.0057438 prot_Q92523 [extracellular] + pmet_HMR_2602_REV [cytosol] → CoA [cytosol] + dodecanoylcarnitine [cytosol] | several | - | CPT1B | -
(No2) | 0.0057438 prot_Q92523 [extracellular] + pmet_HMR_2599 [cytosol] → L-carnitine [cytosol] + malonyl-CoA [cytosol] | several | - | CPT1B | -
(reversible) (No2) | 0.0057438 prot_Q92523 [extracellular] + pmet_HMR_2599_REV [cytosol] → CoA [cytosol] + malonyl-carnitin [cytosol] | several | - | CPT1B | -
(No2) | 0.0057438 prot_Q92523 [extracellular] + pmet_HMR_2594 [cytosol] → L-carnitine [cytosol] + propanoyl-CoA [cytosol] | several | - | CPT1B | -
(reversible) (No2) | 0.0057438 prot_Q92523 [extracellular] + pmet_HMR_2594_REV [cytosol] → CoA [cytosol] + O-propanoylcarnitine [cytosol] | several | - | CPT1B | -
(No2) | 0.0057438 prot_Q92523 [extracellular] + pmet_HMR_2591 [cytosol] → acetyl-CoA [cytosol] + L-carnitine [cytosol] | several | - | CPT1B | -
(reversible) (No2) | 0.0057438 prot_Q92523 [extracellular] + pmet_HMR_2591_REV [cytosol] → CoA [cytosol] + O-acetylcarnitine [cytosol] | several | - | CPT1B | -
(reversible) (No2) | 0.0057438 prot_Q92523 [extracellular] + pmet_HMR_2877_REV [cytosol] → 12,15,18,21-tetracosatetraenoyl-CoA [cytosol] + L-carnitine [cytosol] | several | - | CPT1B | -
(No2) | 0.0057438 prot_Q92523 [extracellular] + pmet_HMR_2877 [cytosol] → 12,15,18,21-tetracosatetraenoylcarnitine [cytosol] + CoA [cytosol] | several | - | CPT1B | -
(reversible) (No2) | 0.0057438 prot_Q92523 [extracellular] + pmet_HMR_2774_REV [cytosol] → 10,13,16-docosatrienoyl-CoA [cytosol] + L-carnitine [cytosol] | several | - | CPT1B | -
(No2) | 0.0057438 prot_Q92523 [extracellular] + pmet_HMR_2774 [cytosol] → 10,13,16-docosatrienoylcarnitine [cytosol] + CoA [cytosol] | several | - | CPT1B | -
(reversible) (No2) | 0.0057438 prot_Q92523 [extracellular] + pmet_HMR_2771_REV [cytosol] → (13Z,16Z)-docosadienoyl-CoA [cytosol] + L-carnitine [cytosol] | several | - | CPT1B | -
(No2) | 0.0057438 prot_Q92523 [extracellular] + pmet_HMR_2771 [cytosol] → (13Z,16Z)-docosadienoylcarnitine [cytosol] + CoA [cytosol] + H+ [cytosol] | several | - | CPT1B | -
(reversible) (No2) | 0.0057438 prot_Q92523 [extracellular] + pmet_HMR_2768_REV [cytosol] → (11Z,14Z)-eicosadienoyl-CoA [cytosol] + L-carnitine [cytosol] | several | - | CPT1B | -
(No2) | 0.0057438 prot_Q92523 [extracellular] + pmet_HMR_2768 [cytosol] → CoA [cytosol] + eicosadienoylcarnitine [cytosol] | several | - | CPT1B | -
(reversible) (No2) | 0.0057438 prot_Q92523 [extracellular] + pmet_HMR_2762_REV [cytosol] → (4Z,7Z,10Z,13Z,16Z)-docosapentaenoyl-CoA [cytosol] + L-carnitine [cytosol] | several | - | CPT1B | -
(No2) | 0.0057438 prot_Q92523 [extracellular] + pmet_HMR_2762 [cytosol] → (4Z,7Z,10Z,13Z,16Z)-docosapentaenoylcarnitine [cytosol] + CoA [cytosol] | several | - | CPT1B | -
(reversible) (No2) | 0.0057438 prot_Q92523 [extracellular] + pmet_HMR_2759_REV [cytosol] → (7Z,10Z,13Z,16Z)-docosatetraenoyl-CoA [cytosol] + L-carnitine [cytosol] | several | - | CPT1B | -
(No2) | 0.0057438 prot_Q92523 [extracellular] + pmet_HMR_2759 [cytosol] → CoA [cytosol] + ocosatetraenoylcarnitine [cytosol] | several | - | CPT1B | -
(reversible) (No2) | 0.0057438 prot_Q92523 [extracellular] + pmet_HMR_2739_REV [cytosol] → 10,13,16,19-docosatetraenoyl-CoA [cytosol] + L-carnitine [cytosol] | several | - | CPT1B | -
(No2) | 0.0057438 prot_Q92523 [extracellular] + pmet_HMR_2739 [cytosol] → 10,13,16,19-docosatetraenoylcarnitine [cytosol] + CoA [cytosol] | several | - | CPT1B | -
(reversible) (No2) | 0.0057438 prot_Q92523 [extracellular] + pmet_HMR_2736_REV [cytosol] → 13,16,19-docosatrienoyl-CoA [cytosol] + L-carnitine [cytosol] | several | - | CPT1B | -
(No2) | 0.0057438 prot_Q92523 [extracellular] + pmet_HMR_2736 [cytosol] → 13,16,19-docosatrienoylcarnitine [cytosol] + CoA [cytosol] | several | - | CPT1B | -
(reversible) (No2) | 0.0057438 prot_Q92523 [extracellular] + pmet_HMR_2733_REV [cytosol] → (11Z,14Z,17Z)-eicosatrienoyl-CoA [cytosol] + L-carnitine [cytosol] | several | - | CPT1B | -
(No2) | 0.0057438 prot_Q92523 [extracellular] + pmet_HMR_2733 [cytosol] → (11Z,14Z,17Z)-eicosatrienoylcarnitine [cytosol] + CoA [cytosol] | several | - | CPT1B | -
(reversible) (No2) | 0.0057438 prot_Q92523 [extracellular] + pmet_HMR_2730_REV [cytosol] → (4Z,7Z,10Z,13Z,16Z,19Z)-docosahexaenoyl-CoA [cytosol] + L-carnitine [cytosol] | several | - | CPT1B | -
(No2) | 0.0057438 prot_Q92523 [extracellular] + pmet_HMR_2730 [cytosol] → CoA [cytosol] + docosahexaenoylcarnitine [cytosol] | several | - | CPT1B | -
(reversible) (No2) | 0.0057438 prot_Q92523 [extracellular] + pmet_HMR_2726_REV [cytosol] → (7Z,10Z,13Z,16Z,19Z)-docosapentaenoyl-CoA [cytosol] + L-carnitine [cytosol] | several | - | CPT1B | -
(No2) | 0.0057438 prot_Q92523 [extracellular] + pmet_HMR_2726 [cytosol] → (7Z,10Z,13Z,16Z,19Z)-docosapentaenoylcarnitine [cytosol] + CoA [cytosol] | several | - | CPT1B | -
(reversible) (No2) | 0.0057438 prot_Q92523 [extracellular] + pmet_HMR_2720_REV [cytosol] → (5Z,8Z,11Z,14Z,17Z)-eicosapentaenoyl-CoA [cytosol] + L-carnitine [cytosol] | several | - | CPT1B | -
(No2) | 0.0057438 prot_Q92523 [extracellular] + pmet_HMR_2720 [cytosol] → (5Z,8Z,11Z,14Z,17Z)-eicosapentaenoylcarnitine [cytosol] + CoA [cytosol] | several | - | CPT1B | -
(reversible) (No2) | 0.0057438 prot_Q92523 [extracellular] + pmet_HMR_2717_REV [cytosol] → (8Z,11Z,14Z,17Z)-eicosatetraenoyl-CoA [cytosol] + L-carnitine [cytosol] | several | - | CPT1B | -
(No2) | 0.0057438 prot_Q92523 [extracellular] + pmet_HMR_2717 [cytosol] → (8Z,11Z,14Z,17Z)-eicosatetraenoylcarnitine [cytosol] + CoA [cytosol] | several | - | CPT1B | -
(reversible) (No2) | 0.0057438 prot_Q92523 [extracellular] + pmet_HMR_2714_REV [cytosol] → (6Z,9Z,12Z,15Z)-octadecatetraenoyl-CoA [cytosol] + L-carnitine [cytosol] | several | - | CPT1B | -
(No2) | 0.0057438 prot_Q92523 [extracellular] + pmet_HMR_2714 [cytosol] → (6Z,9Z,12Z,15Z)-octadecatetraenoylcarnitine [cytosol] + CoA [cytosol] | several | - | CPT1B | -
(reversible) (No2) | 0.0057438 prot_Q92523 [extracellular] + pmet_HMR_2708_REV [cytosol] → (11Z)-docosenoyl-CoA [cytosol] + L-carnitine [cytosol] | several | - | CPT1B | -
(No2) | 0.0057438 prot_Q92523 [extracellular] + pmet_HMR_2708 [cytosol] → CoA [cytosol] + docosenoylcarnitine(11) [cytosol] | several | - | CPT1B | -
(reversible) (No2) | 0.0057438 prot_Q92523 [extracellular] + pmet_HMR_2705_REV [cytosol] → (13Z)-docosenoyl-CoA [cytosol] + L-carnitine [cytosol] | several | - | CPT1B | -
(No2) | 0.0057438 prot_Q92523 [extracellular] + pmet_HMR_2705 [cytosol] → CoA [cytosol] + docosenoylcarnitine [cytosol] | several | - | CPT1B | -
(reversible) (No2) | 0.0057438 prot_Q92523 [extracellular] + pmet_HMR_2693_REV [cytosol] → (5Z,8Z,11Z)-eicosatrienoyl-CoA [cytosol] + L-carnitine [cytosol] | several | - | CPT1B | -
(No2) | 0.0057438 prot_Q92523 [extracellular] + pmet_HMR_2693 [cytosol] → (5Z,8Z,11Z)-eicosatrienoylcarnitine [cytosol] + CoA [cytosol] | several | - | CPT1B | -
(reversible) (No2) | 0.0057438 prot_Q92523 [extracellular] + pmet_HMR_2690_REV [cytosol] → (8Z,11Z)-eicosadienoyl-CoA [cytosol] + L-carnitine [cytosol] | several | - | CPT1B | -
(No2) | 0.0057438 prot_Q92523 [extracellular] + pmet_HMR_2690 [cytosol] → (8Z,11Z)-eicosadienoylcarnitine [cytosol] + CoA [cytosol] | several | - | CPT1B | -
(reversible) (No2) | 0.0057438 prot_Q92523 [extracellular] + pmet_HMR_2687_REV [cytosol] → 9-eicosenoyl-CoA [cytosol] + L-carnitine [cytosol] | several | - | CPT1B | -
(No2) | 0.0057438 prot_Q92523 [extracellular] + pmet_HMR_2687 [cytosol] → CoA [cytosol] + eicosenoylcarnitine(11) [cytosol] | several | - | CPT1B | -
(reversible) (No2) | 0.0057438 prot_Q92523 [extracellular] + pmet_HMR_2684_REV [cytosol] → (11Z)-eicosenoyl-CoA [cytosol] + L-carnitine [cytosol] | several | - | CPT1B | -
(No2) | 0.0057438 prot_Q92523 [extracellular] + pmet_HMR_2684 [cytosol] → CoA [cytosol] + eicosenoylcarnitine(9) [cytosol] | several | - | CPT1B | -
(reversible) (No2) | 0.0057438 prot_Q92523 [extracellular] + pmet_HMR_2681_REV [cytosol] → (13Z)-eicosenoyl-CoA [cytosol] + L-carnitine [cytosol] | several | - | CPT1B | -
(No2) | 0.0057438 prot_Q92523 [extracellular] + pmet_HMR_2681 [cytosol] → CoA [cytosol] + eicosenoylcarnitine(7) [cytosol] | several | - | CPT1B | -
(reversible) (No2) | 0.0057438 prot_Q92523 [extracellular] + pmet_HMR_2672_REV [cytosol] → (6Z,9Z)-octadecadienoyl-CoA [cytosol] + L-carnitine [cytosol] | several | - | CPT1B | -
(No2) | 0.0057438 prot_Q92523 [extracellular] + pmet_HMR_2672 [cytosol] → (6Z,9Z)-octadecadienoylcarnitine [cytosol] + CoA [cytosol] | several | - | CPT1B | -
(reversible) (No2) | 0.0057438 prot_Q92523 [extracellular] + pmet_HMR_2669_REV [cytosol] → (7Z)-octadecenoyl-CoA [cytosol] + L-carnitine [cytosol] | several | - | CPT1B | -
(No2) | 0.0057438 prot_Q92523 [extracellular] + pmet_HMR_2669 [cytosol] → CoA [cytosol] + octadecenoylcarnitine(11) [cytosol] | several | - | CPT1B | -
(reversible) (No2) | 0.0057438 prot_Q92523 [extracellular] + pmet_HMR_2666_REV [cytosol] → (9E)-octadecenoyl-CoA [cytosol] + L-carnitine [cytosol] | several | - | CPT1B | -
(No2) | 0.0057438 prot_Q92523 [extracellular] + pmet_HMR_2666 [cytosol] → (9E)-octadecenoylcarnitine [cytosol] + CoA [cytosol] | several | - | CPT1B | -
(reversible) (No2) | 0.0057438 prot_Q92523 [extracellular] + pmet_HMR_2657_REV [cytosol] → (13Z)-octadecenoyl-CoA [cytosol] + L-carnitine [cytosol] | several | - | CPT1B | -
(No2) | 0.0057438 prot_Q92523 [extracellular] + pmet_HMR_2657 [cytosol] → CoA [cytosol] + octadecenoylcarnitine(5) [cytosol] | several | - | CPT1B | -
(reversible) (No2) | 0.0057438 prot_Q92523 [extracellular] + pmet_HMR_2651_REV [cytosol] → 9-heptadecenoyl-CoA [cytosol] + L-carnitine [cytosol] | several | - | CPT1B | -
(No2) | 0.0057438 prot_Q92523 [extracellular] + pmet_HMR_2651 [cytosol] → CoA [cytosol] + heptadecenoylcarnitine(8) [cytosol] | several | - | CPT1B | -
(reversible) (No2) | 0.0057438 prot_Q92523 [extracellular] + pmet_HMR_2648_REV [cytosol] → (10Z)-heptadecenoyl-CoA [cytosol] + L-carnitine [cytosol] | several | - | CPT1B | -
(No2) | 0.0057438 prot_Q92523 [extracellular] + pmet_HMR_2648 [cytosol] → CoA [cytosol] + heptadecenoylcarnitine(7) [cytosol] | several | - | CPT1B | -
(reversible) (No2) | 0.0057438 prot_Q92523 [extracellular] + pmet_HMR_2633_REV [cytosol] → 7-hexadecenoyl-CoA [cytosol] + L-carnitine [cytosol] | several | - | CPT1B | -
(No2) | 0.0057438 prot_Q92523 [extracellular] + pmet_HMR_2633 [cytosol] → CoA [cytosol] + hexadecenoylcarnitine(9) [cytosol] | several | - | CPT1B | -
(reversible) (No2) | 0.0057438 prot_Q92523 [extracellular] + pmet_HMR_2620_REV [cytosol] → 5-tetradecenoyl-CoA [cytosol] + L-carnitine [cytosol] | several | - | CPT1B | -
(No2) | 0.0057438 prot_Q92523 [extracellular] + pmet_HMR_2620 [cytosol] → CoA [cytosol] + tetradecenoylcarnitine(9) [cytosol] | several | - | CPT1B | -
(reversible) (No2) | 0.0057438 prot_Q92523 [extracellular] + pmet_HMR_2614_REV [cytosol] → (7Z)-tetradecenoyl-CoA [cytosol] + L-carnitine [cytosol] | several | - | CPT1B | -
(No2) | 0.0057438 prot_Q92523 [extracellular] + pmet_HMR_2614 [cytosol] → CoA [cytosol] + tetradecenoylcarnitine(7) [cytosol] | several | - | CPT1B | -
(reversible) (No2) | 0.0057438 prot_Q92523 [extracellular] + pmet_HMR_2611_REV [cytosol] → (9E)-tetradecenoyl-CoA [cytosol] + L-carnitine [cytosol] | several | - | CPT1B | -
(No2) | 0.0057438 prot_Q92523 [extracellular] + pmet_HMR_2611 [cytosol] → CoA [cytosol] + tetradecenoylcarnitine(5) [cytosol] | several | - | CPT1B | -
(reversible) (No2) | 0.0057438 prot_Q92523 [extracellular] + pmet_HMR_0159_REV [cytosol] → butyryl-CoA [cytosol] + L-carnitine [cytosol] | several | - | CPT1B | -
(No2) | pmet_HMR_0159 [cytosol] + 0.0057438 prot_Q92523 [extracellular] → CoA [cytosol] + O-butanoylcarnitine [cytosol] | several | - | CPT1B | -

Subsystem: Carnitine shuttle (cytosolic)